Energy Production and Conversion in an organism or community that the file does not name
Subsystem of SRR9222129.asm1 (Gibbons-Lab/2021_microbiome_course_data), a genome-scale metabolic model of an organism or community that the file does not name. It holds 7 reactions and 7 genes.
The model file names no subsystems; reactions are grouped by the subsystem or pathway that their identifiers have in BiGG, VMH, KEGG or MetaCyc, so a group may be only a fragment of its pathway.

reaction | equation | compartment | EC | gene rule | PMID
Salicin 6-phosphate glucohydrolase | H2O + Salicin 6-phosphate <-> 2-(Hydroxymethyl)phenol + Beta D glucose 6 phosphate | cytosol | - | k141_3_122 | -
Acetolactate synthase | H+ + Pyruvate + Thiamine diphosphate -> CO2 + Hydroxy ethyl Thiamin diphosphate | cytosol | 2.2.1.6 | k141_62_6 and k141_62_7 | -
FADH2 dehydrogenase (menaquinone 7 as acceptor) | FADH2 + Menaquinone 7 -> FAD + Menaquinol 7 | cytosol | - | k141_44_51 | -
Glyceraldehyde-3-phosphate dehydrogenase | Glyceraldehyde 3-phosphate + NAD+ + Phosphate -> 3-Phospho-D-glyceroyl phosphate + NADH + H+ | cytosol | - | k141_77_23 | -
Isocitrate:NADP+ oxidoreductase (decarboxylating) | Isocitrate + NADP+ <-> H+ + NADPH + Oxalosuccinate | cytosol | - | k141_52_3 | -
Oxalosuccinate carboxy-lyase (2-oxoglutarate-forming) | H+ + Oxalosuccinate -> 2-Oxoglutarate + CO2 | cytosol | - | k141_52_3 | -
Phosphofructokinase (s7p) | ATP + Sedoheptulose 7-phosphate -> ADP + Sedoheptulose 1,7-bisphosphate + H+ | cytosol | - | k141_68_3 | -